AGORA 1.03 Actinomyces cardiffensis F0333: NAD metabolism
Organism: Actinomyces cardiffensis F0333
15 reactions and 12 genes.

1. NAD Kinase, EC 2.7.1.23
   ATP + NAD+ => ADP + H+ + NADP+  (cytosol)
   Genes: g.32379.CDS.1418

2. NAD kinase (dTTP), EC 2.7.1.23
   dTTP + NAD+ => dTDP + H+ + NADP+  (cytosol)
   Genes: g.32379.CDS.1418

3. nicotinamide-nucleotide adenylyltransferase, EC 2.7.7.1, 2.7.7.18
   ATP + H+ + NMN => NAD+ + Diphosphate  (cytosol)
   Genes: g.32379.CDS.572

4. NMN phosphatase
   ADP + H+ + NMN => ATP + N-Ribosylnicotinamide  (cytosol)
   Genes: g.32379.CDS.689

5. Purine-Nucleoside Phosphorylase, EC 2.4.2, 2.4.2.1
   phosphate + N-Ribosylnicotinamide <=> H+ + Nicotinamide + alpha-D-Ribose 1-phosphate  (cytosol)
   Genes: g.32379.CDS.882

6. nicotinamidase, EC 3.5.1.19
   H2O + Nicotinamide => Nicotinate + Ammonium  (cytosol)
   Genes: g.32379.CDS.1447

7. NAPRTase, EC 2.4.2.11
   H+ + Nicotinate + 5-Phospho-alpha-D-ribose 1-diphosphate => Nicotinate D-ribonucleotide + Diphosphate  (cytosol)
   Genes: g.32379.CDS.1442

8. Nicotinate-Nucleotide Adenylyltransferase, EC 2.7.7.1, 2.7.7.18
   ATP + H+ + Nicotinate D-ribonucleotide => Deamino-NAD+ + Diphosphate  (cytosol)
   Genes: 888050.3.peg.70

9. NAD synthase (nh3), EC 6.3.1.5, 6.3.5.1
   ATP + Deamino-NAD+ + Ammonium => AMP + H+ + NAD+ + Diphosphate  (cytosol)
   Genes: 888050.3.peg.406

10. NAD Synthase (Glutamine-Hydrolysing), EC 6.3.5.1
   ATP + Deamino-NAD+ + L-glutamine + H2O => AMP + L-glutamate(1-) + H+ + NAD+ + Diphosphate  (cytosol)
   Genes: g.32379.CDS.215

11. Nicotinate-nucleotide dimethylbenzimidazole phosphoribosyltransferase, EC 2.4.2.21
   5,6-Dimethylbenzimidazole + Nicotinate D-ribonucleotide => N1-(5-Phospho-alpha-D-ribosyl)-5,6-dimethylbenzimidazole + H+ + Nicotinate  (cytosol)
   Genes: unknown gene

12. nucleotide phosphatase, EC 2.4.2.1
   H+ + Nicotinate + alpha-D-Ribose 1-phosphate <=> Nicotinate D-ribonucleoside + phosphate  (cytosol)
   Genes: g.32379.CDS.882

13. Nicotinate D-Ribonucleotide Phosphohydrolase, EC 3.1.3.-, 3.1.3.5
   H2O + Nicotinate D-ribonucleotide => Nicotinate D-ribonucleoside + phosphate  (cytosol)
   Genes: g.32379.CDS.149

14. NAD(P) transhydrogenase (B-specific)
   NAD+ + NADPH <=> NADH + NADP+  (cytosol)
   Genes: g.32379.CDS.936 or g.32379.CDS.795

15. NAD(P) transhydrogenase, EC 1.6.1.1
   2 H+ [extracellular space] + NADH [cytosol] + NADP+ [cytosol] => 2 H+ [cytosol] + NAD+ [cytosol] + NADPH [cytosol]
   Genes: g.32379.CDS.936 and g.32379.CDS.795